One subsystem of AGORA2 Staphylococcus hominis subsp hominis ZBW5, a genome-scale metabolic model of Staphylococcus hominis subsp hominis ZBW5, version 2.01: 14 reactions and 28 genes.

1. ATP:erythritol 4-phosphotransferase
   ATP + Erythritol ⇌ ADP + D-Erythritol 4-phosphate  (cytosol)
   Genes: A11W_RS0100660 or WP_017174636.1

2. D-Fructose 1-Phosphate D-Glyceraldehyde-3-Phosphate-Lyase, EC 4.1.2.13
   D-Fructose 1-phosphate ⇌ Dihydroxyacetone phosphate + D-Glyceraldehyde  (cytosol)
   Genes: A11W_RS0103605

3. Triokinase, EC 2.7.1.28
   ATP + D-Glyceraldehyde → ADP + Glyceraldehyde 3-phosphate + proton  (cytosol)
   Genes: WP_017175935.1 or A11W_RS0108735 or A11W_RS0102830 or WP_029376760.1

4. Fucokinase, EC 2.7.1.52
   ATP + L-fucose → ADP + L-Fucose 1-phosphate + proton  (cytosol)
   Genes: A11W_RS0108930 or pfkB [WP_002449570.1]

5. Phosphomannomutase, EC 5.4.2.8
   D-Mannose 1-phosphate ⇌ D-Mannose 6-phosphate  (cytosol)
   Genes: A11W_RS0106090

6. Mannose-6-Phosphate Isomerase, EC 5.3.1.8
   D-Mannose 6-phosphate ⇌ D-Fructose 6-phosphate  (cytosol)
   Genes: WP_017176087.1 or A11W_RS0109715

7. ADP:D-fructose-6-phosphate 1-phosphotransferase
   ADP + D-Fructose 6-phosphate ⇌ AMP + D-Fructose 1,6-bisphosphate + proton  (cytosol)
   Genes: WP_017175513.1 or WP_017175606.1 or A11W_RS0106045

8. ITP:D-fructose-6-phosphate 1-phosphotransferase
   D-Fructose 6-phosphate + ITP(3-) ⇌ D-Fructose 1,6-bisphosphate + proton + IDP(3-)  (cytosol)
   Genes: WP_017175351.1 or A11W_RS0104990 or A11W_RS0104985

9. sorbitol-6-phosphate dehydrogenase, EC 1.1.1.140
   Nicotinamide adenine dinucleotide + D-Sorbitol 6-phosphate ⇌ D-Fructose 6-phosphate + proton + Nicotinamide adenine dinucleotide - reduced  (cytosol)
   Genes: (WP_000186198.1 or A11W_RS0109575) or (A11W_RS0109575 or WP_000186198.1)

10. UTP:D-Fructose-6-Phosphate 1-Phosphotransferase
   D-Fructose 6-phosphate + UTP → D-Fructose 1,6-bisphosphate + proton + UDP  (cytosol)
   Genes: WP_017175351.1 or A11W_RS0104985 or A11W_RS0104990

11. salicylaldehyde:NAD+ oxidoreductase
   Water + Nicotinamide adenine dinucleotide + Salicylaldehyde ⇌ 2 proton + Nicotinamide adenine dinucleotide - reduced + Salicylic acid, o-Hydroxybenzoic acid  (cytosol)
   Genes: WP_017174705.1 or A11W_RS0101060

12. xylose isomerase, EC 5.3.1.5
   D-glucose ⇌ D-Fructose  (cytosol)
   Genes: A11W_RS0108135 or A11W_RS0105235 or WP_017175842.1 or WP_002449611.1

13. Hexokinase (D-Fructose:ATP), EC 2.7.1.1, 2.7.1.4
   ATP + D-Fructose → ADP + D-Fructose 6-phosphate + proton  (cytosol)
   Genes: WP_017175280.1 or A11W_RS0104565

14. UTP:D-Tagatose 6-phosphate 1-phosphotransferase
   D-Tagatose 6-phosphate + UTP ⇌ proton + D-Tagatose 1,6-biphosphate + UDP  (cytosol)
   Genes: A11W_RS0104985 or A11W_RS0104990 or WP_017175351.1

Genes: WP_017175513.1, WP_017175606.1, A11W_RS0106045, A11W_RS0100660, WP_017174636.1, A11W_RS0103605, A11W_RS0108930, pfkB, WP_017175280.1, A11W_RS0104565, WP_017175351.1, A11W_RS0104990, A11W_RS0104985, WP_017176087.1, A11W_RS0109715, A11W_RS0106090, WP_000186198.1, A11W_RS0109575, WP_017174705.1, A11W_RS0101060, WP_017175935.1, A11W_RS0108735, A11W_RS0102830, WP_029376760.1, A11W_RS0108135, A11W_RS0105235, WP_017175842.1, WP_002449611.1

Subsystem: Fructose and mannose metabolism